SRR9220156.asm1 (Gibbons-Lab/2021_microbiome_course_data): Heavy Metal Tolerance
Organism: an organism or community that the file does not name
6 reactions and 3 genes.
The model file names no subsystems; reactions are grouped by the subsystem or pathway that their identifiers have in BiGG, VMH, KEGG or MetaCyc, so a group may be only a fragment of its pathway.

1. Arsenite transporter via proton antiport  periplasm (ASO3t2pp)
   Arsenite [cytosol] + H+ [periplasm] => Arsenite [periplasm] + H+ [cytosol]
   Genes: k141_211_178

2. Cadmium  Cd2  transport out via proton antiport  cytosolexternal (CD2t5)
   Cadmium [cytosol] + H+ [periplasm] => Cadmium [extracellular space] + H+ [cytosol]
   Genes: k141_158_7

3. Cadmium  Cd2  transport out via proton antiport  periplasmexternal (CD2t6)
   Cadmium [periplasm] + H+ [periplasm] => Cadmium [extracellular space] + H+ [cytosol]
   Genes: k141_158_7

4. Copper  Cu2  transport out via proton antiport  periplasm (CU2t4pp)
   Copper [cytosol] + H+ [periplasm] + Potassium [periplasm] => Copper [periplasm] + H+ [cytosol] + Potassium [cytosol]
   Genes: k141_206_129

5. Zinc  Zn2  transport out via proton antiport  cytosolexternal (ZN2t5)
   H+ [periplasm] + Zinc [cytosol] => H+ [cytosol] + Zinc [extracellular space]
   Genes: k141_158_7

6. Zinc  Zn2  transport out via proton antiport  periplasmexternal (ZN2t6)
   H+ [periplasm] + Zinc [periplasm] => H+ [cytosol] + Zinc [extracellular space]
   Genes: k141_158_7

Genes: k141_211_178, k141_158_7, k141_206_129